AGORA2 Staphylococcus aureus subsp aureus MRSA252: Unassigned
Organism: Staphylococcus aureus subsp aureus MRSA252
5 reactions and 4 genes.

- ATP + proton + Propionate → Propinol adenylate + Diphosphate in the cytosol. Propanoate:CoA ligase (AMP-forming) irreversible, encoded by SAR_RS09290.
- Propinol adenylate + Coenzyme A ⇌ AMP + proton + Propanoyl-CoA in the cytosol. Propinol Adenylate:Coa Ligase (AMP-Forming) Ec:6.2.1.17 Ec:6.2.1.1, encoded by SAR_RS09290.
- ATP + D-glycerate → 3-Phospho-D-glycerate + ADP + proton in the cytosol. ATP:(R)-Glycerate 3-Phosphotransferase Ec:2.7.1.31, encoded by SAR_RS13215 or SAR_RS04050.
- Isocitrate + Nicotinamide adenine dinucleotide phosphate ⇌ oxalatosuccinate(3-) + proton + Nicotinamide adenine dinucleotide phosphate - reduced in the cytosol. Isocitrate:NADP+ Oxidoreductase (Decarboxylating) Ec:1.1.1.42, encoded by SAR_RS09075.
- oxalatosuccinate(3-) + proton → 2-Oxoglutarate + Carbon dioxide in the cytosol. Oxalosuccinate:NADP+ Oxidoreductase (Decarboxylating) Ec:1.1.1.42, encoded by SAR_RS09075.

Genes: SAR_RS09075, SAR_RS09290, SAR_RS13215, SAR_RS04050